Reactions with no subsystem in Amphibacillus xylanus NBRC 15112 (part 2 of 2)
Subsystem of KBase model GCF_000307165.1, a genome-scale metabolic model of Amphibacillus xylanus NBRC 15112. It holds 226 reactions and 182 genes.

- NADPH + H+ + 10-methyl-3-oxo-dodecanoyl-ACP ⇌ NADP + 10-methyl-3-hydroxy-dodecanoyl-ACP in the cytosol. 10-methyl-3-oxo-dodecanoyl-ACP:NADP+ oxidoreductase (EC 1.1.1.0), encoded by AXY_RS07825 and AXY_RS02975 and AXY_RS11225 and AXY_RS07215 and AXY_RS08915 and AXY_RS07210 and AXY_RS03250 and AXY_RS02160.
- 10-methyl-3-hydroxy-dodecanoyl-ACP → H2O + 10-methyl-trans-dodec-2-enoyl-ACP in the cytosol. 10-methyl-3-hydroxy-dodecanoyl-ACP hydro-lyase (EC 4.2.1.0), no gene assigned.
- NADH + H+ + 10-methyl-trans-dodec-2-enoyl-ACP → NAD + 10-methyl-dodecanoyl-ACP in the cytosol. 10-methyl-trans-dodec-2-enoyl-ACP:NAD+ oxidoreductase (A-specific) (EC 1.3.1.0), encoded by AXY_RS09035.
- Malonyl-acyl-carrierprotein- + 10-methyl-dodecanoyl-ACP → CO2 + ACP + 12-methyl-3-oxo-tetra-decanoyl-ACP in the cytosol. 10-methyl-dodecanoyl-ACP:malonyl-[acyl-carrier-protein] C-acyltransferase (decarboxylating) (EC 2.3.1.0), encoded by AXY_RS09160 and AXY_RS09155.
- NADPH + H+ + 12-methyl-3-oxo-tetra-decanoyl-ACP ⇌ NADP + 12-methyl-3-hydroxy-tetra-decanoyl-ACP in the cytosol. 12-methyl-3-oxo-tetra-decanoyl-ACP:NADP+ oxidoreductase (EC 1.1.1.0), encoded by AXY_RS07825 and AXY_RS02975 and AXY_RS11225 and AXY_RS07215 and AXY_RS08915 and AXY_RS07210 and AXY_RS03250 and AXY_RS02160.
- 12-methyl-3-hydroxy-tetra-decanoyl-ACP → H2O + 12-methyl-trans-tetra-dec-2-enoyl-ACP in the cytosol. 12-methyl-3-hydroxy-tetra-decanoyl-ACP hydro-lyase (EC 4.2.1.0), no gene assigned.
- NADH + H+ + 12-methyl-trans-tetra-dec-2-enoyl-ACP → NAD + 12-methyl-tetra-decanoyl-ACP in the cytosol. 12-methyl-trans-tetra-dec-2-enoyl-ACP:NAD+ oxidoreductase (A-specific) (EC 1.3.1.0), encoded by AXY_RS09035.
- Malonyl-acyl-carrierprotein- + 12-methyl-tetra-decanoyl-ACP → CO2 + ACP + 14-methyl-3-oxo-hexa-decanoyl-ACP in the cytosol. 12-methyl-tetra-decanoyl-ACP:malonyl-[acyl-carrier-protein] C-acyltransferase (decarboxylating) (EC 2.3.1.0), encoded by AXY_RS09160 and AXY_RS09155.
- NADPH + H+ + 14-methyl-3-oxo-hexa-decanoyl-ACP ⇌ NADP + 14-methyl-3-hydroxy-hexa-decanoyl-ACP in the cytosol. 14-methyl-3-oxo-hexa-decanoyl-ACP:NADP+ oxidoreductase (EC 1.1.1.0), encoded by AXY_RS07825 and AXY_RS02975 and AXY_RS11225 and AXY_RS07215 and AXY_RS08915 and AXY_RS07210 and AXY_RS03250 and AXY_RS02160.
- 14-methyl-3-hydroxy-hexa-decanoyl-ACP → H2O + 14-methyl-trans-hexa-dec-2-enoyl-ACP in the cytosol. 14-methyl-3-hydroxy-hexa-decanoyl-ACP hydro-lyase (EC 4.2.1.0), no gene assigned.
- NADH + H+ + 14-methyl-trans-hexa-dec-2-enoyl-ACP → NAD + 14-methyl-hexa-decanoyl-ACP in the cytosol. 14-methyl-trans-hexa-dec-2-enoyl-ACP:NAD+ oxidoreductase (A-specific) (EC 1.3.1.0), encoded by AXY_RS09035.
- → DNA replication in the cytosol. DNA replication, encoded by AXY_RS02410 and AXY_RS07730 and AXY_RS12040 and AXY_RS04900 and AXY_RS06930 and AXY_RS02415 and AXY_RS04800 and AXY_RS05620 and AXY_RS00100 and AXY_RS05770 and AXY_RS00005 and AXY_RS07805 and AXY_RS07905 and AXY_RS00030 and AXY_RS00170 and AXY_RS00035 and AXY_RS06935 and AXY_RS06380 and AXY_RS06245 and AXY_RS00010 and AXY_RS06250 and AXY_RS01070.
- H2O + gly-asp-L ⇌ Glycine + L-Aspartate in the cytosol. aminopeptidase (EC 3.4.13.18), encoded by AXY_RS09410 or AXY_RS06000.
- H2O + Gly-Phe ⇌ Glycine + L-Phenylalanine in the cytosol. Gly-Phe aminopeptidase (EC 3.4.11.2), encoded by AXY_RS09410 or AXY_RS06000.
- H2O + L-alanylglycine ⇌ Glycine + L-Alanine in the cytosol. aminopeptidase (EC 3.4.13.18), encoded by AXY_RS09410 or AXY_RS06000.
- H2O + Gly-Tyr ⇌ Glycine + L-Tyrosine in the cytosol. Gly-Try aminopeptidase (EC 3.4.11.2), encoded by AXY_RS09410 or AXY_RS06000.
- H2O + Gly-Gln ⇌ Glycine + L-Glutamine in the cytosol. aminopeptidase (EC 3.4.13.18), encoded by AXY_RS09410 or AXY_RS06000.
- H2O + Gly-Cys ⇌ Glycine + L-Cysteine in the cytosol. Gly-Cys aminopeptidase (EC 3.4.11.2), encoded by AXY_RS09410 or AXY_RS06000.
- H2O + gly-glu-L ⇌ L-Glutamate + Glycine in the cytosol. methionyl aminopeptidase, encoded by AXY_RS09410 or AXY_RS06000.
- ATP + L-Glutamate + 10-Formyltetrahydrofolate → ADP + Phosphate + H+ + 10-Formyl-THF-L-glutamate in the cytosol. 10-Formyltetrahydrofolate:L-glutamate ligase (ADP-forming) (EC 6.3.2.12, 6.3.2.17), encoded by AXY_RS05175.
- H2O + ala-L-glu-L ⇌ L-Glutamate + L-Alanine in the cytosol. methionyl aminopeptidase, encoded by AXY_RS09410 or AXY_RS06000.
- 2-Oxoglutarate + 4-Hydroxy-L-glutamate ⇌ L-Glutamate + 4-Hydroxy-2-oxoglutarate in the cytosol. 4-Hydroxy-L-glutamate:2-oxoglutarate aminotransferase (EC 2.6.1.23), encoded by AXY_RS06515.
- H2O + ala-L-Thr-L ⇌ L-Alanine + L-Threonine in the cytosol. methionyl aminopeptidase, encoded by AXY_RS09410 or AXY_RS06000.
- H2O + Ala-Gln ⇌ L-Alanine + L-Glutamine in the cytosol. aminopeptidase (EC 3.4.13.18), encoded by AXY_RS09410 or AXY_RS06000.
- H2O + ala-L-asp-L ⇌ L-Alanine + L-Aspartate in the cytosol. aminopeptidase (EC 3.4.13.18), encoded by AXY_RS09410 or AXY_RS06000.
- H2O + Ala-His ⇌ L-Alanine + L-Histidine in the cytosol. aminopeptidase (EC 3.4.13.18), encoded by AXY_RS09410 or AXY_RS06000.
- H2O + H+ + met-L-ala-L ⇌ L-Alanine + L-Methionine in the cytosol. methionyl aminopeptidase, encoded by AXY_RS09410 or AXY_RS06000.
- H2O + Gly-Met ⇌ Glycine + L-Methionine in the cytosol. aminopeptidase (EC 3.4.13.18), encoded by AXY_RS09410 or AXY_RS06000.
- H2O + Gly-Leu ⇌ Glycine + L-Leucine in the cytosol. Gly-Leu aminopeptidase (EC 3.4.11.2), encoded by AXY_RS09410 or AXY_RS06000.
- H2O + gly-asn-L ⇌ Glycine + L-Asparagine in the cytosol. methionyl aminopeptidase, encoded by AXY_RS09410 or AXY_RS06000.
- S-Adenosyl-homocysteine + H+ + 5-Methyltetrahydropteroyltri-L-glutamate ⇌ S-Adenosyl-L-methionine + Tetrahydropteroyltri-L-glutamate in the cytosol. Methyltransferase (EC 2.1.1.-), encoded by AXY_RS04320 and AXY_RS10100.
- S-Adenosyl-L-methionine + Putrescine → CO2 + 5-Methylthioadenosine + Spermidine in the cytosol. Spermidine synthase, no gene assigned.
- H+ + 5-Methylthioadenosine + L-Homoserine → H2O + S-Adenosyl-L-methionine in the cytosol. S-Adenosyl-L-methionine hydrolase (EC 3.3.1.2), no gene assigned.
- NAD + TTP ⇌ NADP + H+ + dTDP in the cytosol. NAD kinase (dTTP) (EC 2.7.1.23), encoded by AXY_RS09055.
- H2O + gly-pro-L → Glycine + L-Proline in the cytosol. methionyl aminopeptidase, encoded by AXY_RS09410 or AXY_RS06000.
- O2 + 2 2-Methylbutyryl-CoA → 2 H2O + 2 Tiglyl-CoA in the cytosol. (S)-2-methylbutanoyl-CoA:oxygen 2,3-oxidoreductase (EC 1.3.99.2), encoded by AXY_RS04160.
- ATP + H2CO3 + AIR → ADP + Phosphate + H+ + 5'-Phosphoribosyl-4-carboxy-5-aminoimidazole in the cytosol. NCAIR synthetase and NCAIR mutase, encoded by AXY_RS02310 and AXY_RS02305.
- NADH + H+ + 14-methyl-trans-pentadec-2-enoyl-ACP → NAD + 14-methyl-pentadecanoyl-ACP in the cytosol. 14-methyl-trans-pentadec-2-enoyl-ACP:NAD+ oxidoreductase (A-specific) (EC 1.3.1.0), encoded by AXY_RS09035.
- Acetyl-CoA + Carboxybiotin-carboxyl-carrier protein → Malonyl-CoA + Holo-[carboxylase] in the cytosol. Acetyl-CoA:carbon-dioxide ligase (ADP-forming) (EC 6.4.1.2), encoded by AXY_RS04810 and AXY_RS04815.
- NADH + H+ + 10-methyl-trans-undec-2-enoyl-ACP → NAD + 10-methyl-undecanoyl-ACP in the cytosol. 10-methyl-trans-undec-2-enoyl-ACP:NAD+ oxidoreductase (A-specific) (EC 1.3.1.0), encoded by AXY_RS09035.
- Malonyl-acyl-carrierprotein- + 10-methyl-undecanoyl-ACP → CO2 + ACP + 12-methyl-3-oxo-tridecanoyl-ACP in the cytosol. 10-methyl-undecanoyl-ACP:malonyl-[acyl-carrier-protein] C-acyltransferase (decarboxylating) (EC 2.3.1.0), encoded by AXY_RS09160 and AXY_RS09155.
- NADPH + H+ + 12-methyl-3-oxo-tridecanoyl-ACP ⇌ NADP + 12-methyl-3-hydroxy-tridecanoyl-ACP in the cytosol. 12-methyl-3-oxo-tridecanoyl-ACP:NADP+ oxidoreductase (EC 1.1.1.0), encoded by AXY_RS07825 and AXY_RS02975 and AXY_RS11225 and AXY_RS07215 and AXY_RS08915 and AXY_RS07210 and AXY_RS03250 and AXY_RS02160.
- NADH + H+ + 6-methyl-trans-hept-2-enoyl-ACP → NAD + 6-methyl-heptanoyl-ACP in the cytosol. 6-methyl-trans-hept-2-enoyl-ACP:NAD+ oxidoreductase (A-specific) (EC 1.3.1.0), encoded by AXY_RS09035.
- Malonyl-acyl-carrierprotein- + 6-methyl-heptanoyl-ACP → CO2 + ACP + 8-methyl-3-oxo-nonanoyl-ACP in the cytosol. 6-methyl-heptanoyl-ACP:malonyl-[acyl-carrier-protein] C-acyltransferase (decarboxylating) (EC 2.3.1.0), encoded by AXY_RS09160 and AXY_RS09155.
- NADPH + H+ + 8-methyl-3-oxo-nonanoyl-ACP ⇌ NADP + 8-methyl-3-hydroxy-nonanoyl-ACP in the cytosol. 8-methyl-3-oxo-nonanoyl-ACP:NADP+ oxidoreductase (EC 1.1.1.0), encoded by AXY_RS07825 and AXY_RS02975 and AXY_RS11225 and AXY_RS07215 and AXY_RS08915 and AXY_RS07210 and AXY_RS03250 and AXY_RS02160.
- H+ + dATP + GMP ⇌ GDP + dADP in the cytosol. guanylate kinase (GMP:dATP), encoded by AXY_RS07920.
- → RNA transcription in the cytosol. RNA transcription, encoded by AXY_RS05775 and AXY_RS00655 and AXY_RS00825 and AXY_RS06480 and AXY_RS11955 and AXY_RS07815 and AXY_RS12110 and AXY_RS11960 and AXY_RS00650 and AXY_RS07470 and AXY_RS07770.
- 2 H2O + Arabinan → 3 L-Arabinose in the cytosol. alpha-N-arabinofuranosidase (EC 3.2.1.55), encoded by AXY_RS10870.
- H2O + NAD + Aminoacetaldehyde → NADH + Glycine + 2 H+ in the cytosol. aldehyde dehydrogenase (aminoacetaldehyde, NAD), encoded by AXY_RS01540.
- H2O + Ala-Leu → L-Alanine + L-Leucine in the cytosol. aminopeptidase (EC 3.4.13.18), encoded by AXY_RS09410 or AXY_RS06000.
- 24 CDPglycerol + Diglucosyl-1,2 diisotetradecanoylglycerol ⇌ 24 CMP + 24 H+ + Isotetradecanoyllipoteichoic acid (n=24), linked, unsubstituted in the cytosol. isotetradecanoyl-lipoteichoic acid synthesis (n=24), linked, unsubstituted (EC 2.7.8.12), encoded by AXY_RS10245 and AXY_RS10225.
- 24 UDP-N-acetylglucosamine + Isotetradecanoyllipoteichoic acid (n=24), linked, unsubstituted ⇌ 24 UDP + Isotetradecanoyllipoteichoic acid (n=24), linked, N-acetyl-D-glucosamine in the cytosol. isotetradecanoyl-lipoteichoic acid synthesis (n=24), linked, N-acetylglucosamine substituted (EC 2.7.8.-), encoded by AXY_RS10270.
- → Protein biosynthesis in the cytosol. Protein biosynthesis, encoded by AXY_RS07860 and AXY_RS12115 and AXY_RS07430 and AXY_RS12045 and AXY_RS00750 and AXY_RS00810 and AXY_RS00580 and AXY_RS00695 and AXY_RS06520 and AXY_RS11630 and AXY_RS00205 and AXY_RS10480 and AXY_RS00710 and AXY_RS04715 and AXY_RS00765 and AXY_RS00730 and AXY_RS09140 and AXY_RS05290 and AXY_RS07785 and AXY_RS00855 and AXY_RS05445 and AXY_RS02425 and AXY_RS04990 and AXY_RS08005 and AXY_RS04925 and AXY_RS00630 and AXY_RS00860 and AXY_RS00740 and AXY_RS00460 and AXY_RS00780 and AXY_RS00690 and AXY_RS08160 and AXY_RS00685 and AXY_RS04480 and AXY_RS00820 and AXY_RS04910 and AXY_RS00760 and AXY_RS00770 and AXY_RS05890 and AXY_RS00775 and AXY_RS07520 and AXY_RS00060 and AXY_RS00755 and AXY_RS00745 and AXY_RS05450 and AXY_RS00590 and AXY_RS12035 and AXY_RS02435 and AXY_RS00665 and AXY_RS00405 and AXY_RS11990 and AXY_RS00705 and AXY_RS05755 and AXY_RS00720 and AXY_RS04705 and AXY_RS05300 and AXY_RS10430 and AXY_RS00715 and AXY_RS00830 and AXY_RS00635 and AXY_RS05510 and AXY_RS05165 and AXY_RS05760 and AXY_RS07765 and AXY_RS00785 and AXY_RS00725 and AXY_RS00735 and AXY_RS04930 and AXY_RS05625 and AXY_RS00640 and AXY_RS02430 and AXY_RS07900 and AXY_RS00670 and AXY_RS00815 and AXY_RS04995 and AXY_RS00700 and AXY_RS05685.
- ALCTT ⇌ 2-Oxo-3-hydroxyisovalerate in the cytosol. 2-Acetolactate methylmutase (EC 5.4.99.3), encoded by AXY_RS08400.
- hexadecanoyl-acp + Malonyl-acyl-carrierprotein- → CO2 + ACP + 3-Oxooctodecanoyl-ACP in the cytosol. 3-Oxooctodecanoyl-ACP:malonyl-[acyl-carrier-protein] C-acyltransferase (decarboxylating) (EC 2.3.1.0), encoded by AXY_RS09160 and AXY_RS09155.
- NADPH + H+ + 3-Oxooctodecanoyl-ACP ⇌ NADP + 3-Hydroxyoctodecanoyl-ACP in the cytosol. 3-Hydroxyoctodecanoyl-ACP:NADP+ oxidoreductase (EC 1.1.1.0), encoded by AXY_RS07825 and AXY_RS02975 and AXY_RS11225 and AXY_RS07215 and AXY_RS08915 and AXY_RS07210 and AXY_RS03250 and AXY_RS02160.
- H2O + 5-Hydroxyisourate → CO2 + H+ + (R)-Allantoin in the cytosol. rxn04132, no gene assigned.
- 24 CDPglycerol + Diglucosyl-1,2 dianteisopentadecanoylglycerol ⇌ 24 CMP + 24 H+ + Anteisopentadecanoyllipoteichoic acid (n=24), linked, unsubstituted in the cytosol. anteisopentadecanoyl-lipoteichoic acid synthesis (n=24), linked, unsubstituted (EC 2.7.8.12), encoded by AXY_RS10245 and AXY_RS10225.
- 24 UDP-N-acetylglucosamine + Anteisopentadecanoyllipoteichoic acid (n=24), linked, unsubstituted ⇌ 24 UDP + Anteisopentadecanoyllipoteichoic acid (n=24), linked, N-acetyl-D-glucosamine in the cytosol. anteisopentadecanoyl-lipoteichoic acid synthesis (n=24), linked, N-acetylglucosamine substituted (EC 2.7.8.-), encoded by AXY_RS10270.
- D-mannose-6-phosphate ⇌ D-fructose-6-phosphate in the cytosol. D-mannose-6-phosphate aldose-ketose-isomerase (EC 5.3.1.8), encoded by AXY_RS11380 and AXY_RS11055 and AXY_RS01325.
- ATP + D-Fructose ⇌ ADP + H+ + D-fructose-6-phosphate in the cytosol. ATP:D-fructose 6-phosphotransferase (EC 2.7.1.1, 2.7.1.4), encoded by AXY_RS11415.
- D-glucose-6-phosphate ⇌ D-fructose-6-phosphate in the cytosol. D-glucose-6-phosphate aldose-ketose-isomerase (EC 5.3.1.9), encoded by AXY_RS04425.
- H2O + alpha-Methyl-D-glucoside ⇌ D-Glucose + Methanol in the cytosol. beta-glucosidase (methyl-alpha-D-glucoside) (EC 3.2.1.21), encoded by AXY_RS11480 and AXY_RS07060 and AXY_RS04015 and AXY_RS11515 and AXY_RS10735 and AXY_RS11525 and AXY_RS11365 and AXY_RS11045.
- D-Glucose ⇌ D-Fructose in the cytosol. D-glucose aldose-ketose-isomerase (EC 5.3.1.5), encoded by AXY_RS01505.
- H2O + beta-Methylglucoside ⇌ D-Glucose + Methanol in the cytosol. beta-glucosidase (EC 3.2.1.21), encoded by AXY_RS11480 and AXY_RS07060 and AXY_RS04015 and AXY_RS11515 and AXY_RS10735 and AXY_RS11525 and AXY_RS11365 and AXY_RS11045.
- NADH + H+ + 4-methyl-trans-pent-2-enoyl-ACP → NAD + 4-methyl-pentanoyl-ACP in the cytosol. 4-methyl-trans-pent-2-enoyl-ACP:NAD+ oxidoreductase (A-specific) (EC 1.3.1.0), encoded by AXY_RS09035.
- Malonyl-acyl-carrierprotein- + 4-methyl-pentanoyl-ACP → CO2 + ACP + 6-methyl-3-oxo-heptanoyl-ACP in the cytosol. 4-methyl-pentanoyl-ACP:malonyl-[acyl-carrier-protein] C-acyltransferase (decarboxylating) (EC 2.3.1.0), encoded by AXY_RS09160 and AXY_RS09155.
- NADPH + H+ + 6-methyl-3-oxo-heptanoyl-ACP ⇌ NADP + 6-methyl-3-hydroxy-heptanoyl-ACP in the cytosol. 6-methyl-3-oxo-heptanoyl-ACP:NADP+ oxidoreductase (EC 1.1.1.0), encoded by AXY_RS07825 and AXY_RS02975 and AXY_RS11225 and AXY_RS07215 and AXY_RS08915 and AXY_RS07210 and AXY_RS03250 and AXY_RS02160.
- NADH + H+ + 12-methyl-trans-tridec-2-enoyl-ACP → NAD + 12-methyl-tridecanoyl-ACP in the cytosol. 12-methyl-trans-tridec-2-enoyl-ACP:NAD+ oxidoreductase (A-specific) (EC 1.3.1.0), encoded by AXY_RS09035.
- Malonyl-acyl-carrierprotein- + 12-methyl-tridecanoyl-ACP → CO2 + ACP + 14-methyl-3-oxo-pentadecanoyl-ACP in the cytosol. 12-methyl-tridecanoyl-ACP:malonyl-[acyl-carrier-protein] C-acyltransferase (decarboxylating) (EC 2.3.1.0), encoded by AXY_RS09160 and AXY_RS09155.
- NADPH + H+ + 14-methyl-3-oxo-pentadecanoyl-ACP ⇌ NADP + 14-methyl-3-hydroxy-pentadecanoyl-ACP in the cytosol. 14-methyl-3-oxo-pentadecanoyl-ACP:NADP+ oxidoreductase (EC 1.1.1.0), encoded by AXY_RS07825 and AXY_RS02975 and AXY_RS11225 and AXY_RS07215 and AXY_RS08915 and AXY_RS07210 and AXY_RS03250 and AXY_RS02160.
- H+ + Glycerol-3-phosphate + Palmitoyl-CoA → CoA + 1-hexadecanoyl-sn-glycerol 3-phosphate in the cytosol. glycerol-3-phosphate: acyl-coa acyltransferase (16:0) (EC 2.3.1.15), encoded by AXY_RS07835 and AXY_RS06945.
- Palmitoyl-CoA + 1-hexadecanoyl-sn-glycerol 3-phosphate → CoA + 1,2-dihexadecanoyl-sn-glycerol 3-phosphate in the cytosol. palmitoyl-1-acylglycerol-3-phosphate O-acyltransferase (EC 2.3.1.51), encoded by AXY_RS06345 and AXY_RS03130.
- 24 CDPglycerol + Diglucosyl-1,2 diisopentadecanoylglycerol ⇌ 24 CMP + 24 H+ + Isopentadecanoyllipoteichoic acid (n=24), linked, unsubstituted in the cytosol. isopentadecanoyl-lipoteichoic acid synthesis (n=24), linked, unsubstituted (EC 2.7.8.12), encoded by AXY_RS10245 and AXY_RS10225.
- 24 UDP-N-acetylglucosamine + Isopentadecanoyllipoteichoic acid (n=24), linked, unsubstituted ⇌ 24 UDP + Isopentadecanoyllipoteichoic acid (n=24), linked, N-acetyl-D-glucosamine in the cytosol. isopentadecanoyl-lipoteichoic acid synthesis (n=24), linked, N-acetylglucosamine substituted (EC 2.7.8.-), encoded by AXY_RS10270.
- NAD + Dihydrolipoamide ⇌ NADH + H+ + Lipoamide in the cytosol. Dihydrolipoamide:NAD+ oxidoreductase (EC 1.8.1.4), encoded by AXY_RS06125 or AXY_RS08250.
- H2O + cellobiose 6-phoshate → D-Glucose + D-glucose-6-phosphate in the cytosol. 6-phospho-beta-D-glucosyl-(1->4)-D-glucose 6-phosphoglucohydrolase (EC 3.2.1.86), encoded by AXY_RS11400 and AXY_RS08795 and AXY_RS02870 and AXY_RS10735 and AXY_RS03665.
- NADH + H+ + 8-methyl-trans-non-2-enoyl-ACP → NAD + 8-methyl-nonanoyl-ACP in the cytosol. 8-methyl-trans-non-2-enoyl-ACP:NAD+ oxidoreductase (A-specific) (EC 1.3.1.0), encoded by AXY_RS09035.
- Malonyl-acyl-carrierprotein- + 8-methyl-nonanoyl-ACP → CO2 + ACP + 10-methyl-3-oxo-undecanoyl-ACP in the cytosol. 8-methyl-nonanoyl-ACP:malonyl-[acyl-carrier-protein] C-acyltransferase (decarboxylating) (EC 2.3.1.0), encoded by AXY_RS09160 and AXY_RS09155.
- NADPH + H+ + 10-methyl-3-oxo-undecanoyl-ACP ⇌ NADP + 10-methyl-3-hydroxy-undecanoyl-ACP in the cytosol. 10-methyl-3-oxo-undecanoyl-ACP:NADP+ oxidoreductase (EC 1.1.1.0), encoded by AXY_RS07825 and AXY_RS02975 and AXY_RS11225 and AXY_RS07215 and AXY_RS08915 and AXY_RS07210 and AXY_RS03250 and AXY_RS02160.
- 24 CDPglycerol + Diglucosyl-1,2 dimyristoylglycerol ⇌ 24 CMP + 24 H+ + Myristoyllipoteichoic acid (n=24), linked, unsubstituted in the cytosol. myristoyl-lipoteichoic acid synthesis (n=24), linked, unsubstituted (EC 2.7.8.12), encoded by AXY_RS10245 and AXY_RS10225.
- 24 UDP-N-acetylglucosamine + Myristoyllipoteichoic acid (n=24), linked, unsubstituted ⇌ 24 UDP + Myristoyllipoteichoic acid (n=24), linked, N-acetyl-D-glucosamine in the cytosol. myristoyl-lipoteichoic acid synthesis (n=24), linked, N-acetylglucosamine substituted (EC 2.7.8.-), encoded by AXY_RS10270.
- 45 CDPglycerol + N-Acetyl-beta-D-mannosaminyl-1,4-N-acetyl-D- glucosaminyldiphosphoundecaprenol ⇌ 45 CMP + 45 H+ + Prenol-45n teichoic acid in the cytosol. CDP-glycerol:poly(glycerophosphate) glycerophosphotransferase (EC 2.7.8.12), encoded by AXY_RS10245 and AXY_RS10265 and AXY_RS10225.
- 45 UDP-glucose + Prenol-45n teichoic acid → 45 UDP + Prenol-45n teichoic acid-glucose substituted in the cytosol. Poly(glycerol-phosphate) alpha-glucosyltransferase (EC 2.4.1.52), no gene assigned.
- 45 ATP + 45 D-Alanine + Prenol-45n teichoic acid → 45 PPi + 45 AMP + 90 H+ + Prenol-45n teichoic acid-alanine substituted in the cytosol. D-alanine-poly(phosphoribitol) ligase (EC 6.1.1.13), no gene assigned.
- H2O + 5-Hydroxyisourate → CO2 + H+ + Allantoin in the cytosol. rxn04133, no gene assigned.
- 24 CDPglycerol + Diglucosyl-1,2 dipalmitoylglycerol ⇌ 24 CMP + 24 H+ + Palmitoyllipoteichoic acid (n=24), linked, unsubstituted in the cytosol. palmitoyl-lipoteichoic acid synthesis (n=24), linked, unsubstituted (EC 2.7.8.12), encoded by AXY_RS10245 and AXY_RS10225.
- 24 UDP-N-acetylglucosamine + Palmitoyllipoteichoic acid (n=24), linked, unsubstituted ⇌ 24 UDP + Palmitoyllipoteichoic acid (n=24), linked, N-acetyl-D-glucosamine in the cytosol. palmitoyl-lipoteichoic acid synthesis (n=24), linked, N-acetylglucosamine substituted (EC 2.7.8.-), encoded by AXY_RS10270.
- H2O + Cystathionine → NH3 + Pyruvate + Homocysteine in the cytosol. Cystathionine L-homocysteine-lyase (deaminating) (EC 4.4.1.8), encoded by AXY_RS04415.
- TPP + ALCTT ⇌ Pyruvate + 2-Hydroxyethyl-ThPP in the cytosol. 2-Acetolactate pyruvate-lyase (carboxylating) (EC 2.2.1.6), encoded by AXY_RS08395 and AXY_RS08390.
- 2-Oxobutyrate + 2-Hydroxyethyl-ThPP ⇌ TPP + 2-Aceto-2-hydroxybutanoate in the cytosol. (S)-2-Aceto-2-hydroxybutanoate pyruvate-lyase (carboxylating) (EC 2.2.1.6), encoded by AXY_RS08395 and AXY_RS08390.
- NADH + H+ + trans-Octodec-2-enoyl-ACP → NAD + Octodecanoyl-ACP in the cytosol. trans-Octodec-2-enoyl-ACP:NAD+ oxidoreductase (A-specific) (EC 1.3.1.0), encoded by AXY_RS09035.
- O2 + 2 Isobutyryl-CoA → 2 H2O + 2 Methacrylyl-CoA in the cytosol. 2-Methylpropanoyl-CoA:oxygen 2,3-oxidoreductase (EC 1.3.99.2), encoded by AXY_RS04160.
- 2-Oxoglutarate + H+ + Isochorismate → CO2 + Pyruvate + SHCHC in the cytosol. menaquinone biosynthesis protein-related (EC 2.5.1.64, 4.1.1.71, 4.1.3.-), no gene assigned.
- UDP-glucose + 1,2-Diisoheptadecanoyl-sn-glycerol → UDP + Monoglucosyl-1,2 diisoheptadecanoylglycerol in the cytosol. isoheptadecanoyl-UDP-glucosyltransferase (monoglucosyl), no gene assigned.
- UDP-glucose + Monoglucosyl-1,2 diisoheptadecanoylglycerol → UDP + Diglucosyl-1,2 diisoheptadecanoylglycerol in the cytosol. isoheptadecanoyl-UDP-glucosyltransferase (diglucosyl), no gene assigned.
- 24 CDPglycerol + Diglucosyl-1,2 diisoheptadecanoylglycerol ⇌ 24 CMP + 24 H+ + Isoheptadecanoyllipoteichoic acid (n=24), linked, unsubstituted in the cytosol. isoheptadecanoyl-lipoteichoic acid synthesis (n=24), linked, unsubstituted (EC 2.7.8.12), encoded by AXY_RS10245 and AXY_RS10225.
- 24 UDP-N-acetylglucosamine + Isoheptadecanoyllipoteichoic acid (n=24), linked, unsubstituted ⇌ 24 UDP + Isoheptadecanoyllipoteichoic acid (n=24), linked, N-acetyl-D-glucosamine in the cytosol. isoheptadecanoyl-lipoteichoic acid synthesis (n=24), linked, N-acetylglucosamine substituted (EC 2.7.8.-), encoded by AXY_RS10270.
- 24 ATP + 24 D-Alanine + Isoheptadecanoyllipoteichoic acid (n=24), linked, unsubstituted → 24 PPi + 24 AMP + 48 H+ + Isoheptadecanoyllipoteichoic acid (n=24), linked, D-alanine substituted in the cytosol. isoheptadecanoyl-lipoteichoic acid synthesis (n=24), unlinked, D-alanine substituted, no gene assigned.
- 24 UDP-glucose + Isoheptadecanoyllipoteichoic acid (n=24), linked, unsubstituted → 24 UDP + Isoheptadecanoyllipoteichoic acid (n=24), linked, glucose substituted in the cytosol. isoheptadecanoyl-lipoteichoic acid synthesis (n=24), linked, glucose substituted (EC 2.4.1.52), no gene assigned.
- O2 + 2 2-Octaprenylphenol → 2 2-Octaprenyl-6-hydroxyphenol in the cytosol. 2-octaprenylphenol hydroxylase, no gene assigned.
- UDP-glucose + 1,2-Dianteisoheptadecanoyl-sn-glycerol → UDP + Monoglucosyl-1,2 dianteisoheptadecanoylglycerol in the cytosol. anteisoheptadecanoyl-UDP-glucosyltransferase (monoglucosyl), no gene assigned.
- UDP-glucose + Monoglucosyl-1,2 dianteisoheptadecanoylglycerol → UDP + Diglucosyl-1,2 dianteisoheptadecanoylglycerol in the cytosol. anteisoheptadecanoyl-UDP-glucosyltransferase (diglucosyl), no gene assigned.
- 24 CDPglycerol + Diglucosyl-1,2 dianteisoheptadecanoylglycerol ⇌ 24 CMP + 24 H+ + Anteisoheptadecanoyllipoteichoic acid (n=24), linked, unsubstituted in the cytosol. anteisoheptadecanoyl-lipoteichoic acid synthesis (n=24), linked, unsubstituted (EC 2.7.8.12), encoded by AXY_RS10245 and AXY_RS10225.
- 24 UDP-N-acetylglucosamine + Anteisoheptadecanoyllipoteichoic acid (n=24), linked, unsubstituted ⇌ 24 UDP + Anteisoheptadecanoyllipoteichoic acid (n=24), linked, N-acetyl-D-glucosamine in the cytosol. anteisoheptadecanoyl-lipoteichoic acid synthesis (n=24), linked, N-acetylglucosamine substituted (EC 2.7.8.-), encoded by AXY_RS10270.
- 24 UDP-glucose + Anteisoheptadecanoyllipoteichoic acid (n=24), linked, unsubstituted → 24 UDP + Anteisoheptadecanoyllipoteichoic acid (n=24), linked, glucose substituted in the cytosol. anteisoheptadecanoyl-lipoteichoic acid synthesis (n=24), linked, glucose substituted (EC 2.4.1.52), no gene assigned.
- 24 ATP + 24 D-Alanine + Anteisoheptadecanoyllipoteichoic acid (n=24), linked, unsubstituted → 24 PPi + 24 AMP + 48 H+ + Anteisoheptadecanoyllipoteichoic acid (n=24), linked, D-alanine substituted in the cytosol. anteisoheptadecanoyl-lipoteichoic acid synthesis (n=24), unlinked, D-alanine substituted, no gene assigned.
- H2O + Adenosine 3-5-bisphosphate → Phosphate + AMP in the cytosol. Adenosine 3',5'-bisphosphate 3'-phosphohydrolase (EC 3.1.3.7), no gene assigned.
- H2O + 30 UDP-glucose + 30 UDP-N-acetyl-D-galactosamine → 30 UDP + 30 H+ + 30 UMP + tcam in the cytosol. TECA4S, no gene assigned.
- NH3 + H2O2 + Glycolaldehyde → H2O + O2 + Aminoethanol in the cytosol. Ethanolamine:oxygen oxidoreductase (deaminating) (EC 1.4.3.8), no gene assigned.
- Isopentenyldiphosphate + all-trans-Heptaprenyl diphosphate → PPi + H+ + Farnesylfarnesylgeraniol in the cytosol. rxn12008 (EC 2.5.1.-), no gene assigned.
- UDP-glucose + 1,2-Diacyl-sn-glycerol dioctadecanoyl → UDP + Monoglucosyl-1,2 distearoylglycerol in the cytosol. stearoyl-UDP-glucosyltransferase (monoglucosyl), no gene assigned.
- UDP-glucose + Monoglucosyl-1,2 distearoylglycerol → UDP + Diglucosyl-1,2 distearoylglycerol in the cytosol. stearoyl-UDP-glucosyltransferase (diglucosyl), no gene assigned.
- 24 CDPglycerol + Diglucosyl-1,2 distearoylglycerol ⇌ 24 CMP + 24 H+ + Stearoyllipoteichoic acid (n=24), linked, unsubstituted in the cytosol. stearoyl-lipoteichoic acid synthesis (n=24), linked, unsubstituted (EC 2.7.8.12), encoded by AXY_RS10245 and AXY_RS10225.
- 24 UDP-N-acetylglucosamine + Stearoyllipoteichoic acid (n=24), linked, unsubstituted ⇌ 24 UDP + Stearoyllipoteichoic acid (n=24), linked, N-acetyl-D-glucosamine in the cytosol. stearoyl-lipoteichoic acid synthesis (n=24), linked, N-acetylglucosamine substituted (EC 2.7.8.-), encoded by AXY_RS10270.
- 24 ATP + 24 D-Alanine + Stearoyllipoteichoic acid (n=24), linked, unsubstituted → 24 PPi + 24 AMP + 48 H+ + Stearoyllipoteichoic acid (n=24), linked, D-alanine substituted in the cytosol. stearoyl-lipoteichoic acid synthesis (n=24), unlinked, D-alanine substituted, no gene assigned.
- 24 UDP-glucose + Stearoyllipoteichoic acid (n=24), linked, unsubstituted → 24 UDP + Stearoyllipoteichoic acid (n=24), linked, glucose substituted in the cytosol. stearoyl-lipoteichoic acid synthesis (n=24), linked, glucose substituted (EC 2.4.1.52), no gene assigned.
- O2 + 2-Octaprenyl-6-methoxyphenol → H2O + 2-Octaprenyl-6-methoxy-1,4-benzoquinone in the cytosol. 2-octaprenyl-6-methoxyphenol hydroxylase, no gene assigned.
- H2O + trdox + Peptide-L-methionine ⇌ trdrd + Peptide-L-methionine (R)-S-oxide in the cytosol. peptide-methionine:thioredoxin-disulfide S-oxidoreductase (EC 1.8.4.12), encoded by AXY_RS06630.
- H2O2 + trdrd → 2 H2O + trdox in the cytosol. hydrogen peroxide reductase (thioredoxin) (EC 1.11.1.-), encoded by AXY_RS05025.